Cardiolipin Biosynthesis CL(18:0/20:5(5Z,8Z,11Z,14Z,17Z)/18:1(9Z)/18:2(9Z,12Z)) (SMP0251449)

Organism: Homo sapiens
Category: Metabolite Pathway / Metabolic

Summary
Cardiolipin (CL) is an important component of the inner mitochondrial membrane where it constitutes about 20% of the total lipid composition. It is essential for the optimal function of numerous enzymes that are involved in mitochondrial energy metabolism (Wikipedia). Cardiolipin biosynthesis occurs mainly in the mitochondria, but there also exists an alternative synthesis route for CDP-diacylglycerol that takes place in the endoplasmic reticulum. This second route may supplement this pathway. All membrane-localized enzymes are coloured dark green in the image. First, dihydroxyacetone phosphate (or glycerone phosphate) from glycolysis is used by the cytosolic enzyme glycerol-3-phosphate dehydrogenase [NAD(+)] to synthesize sn-glycerol 3-phosphate. Second, the mitochondrial outer membrane enzyme glycerol-3-phosphate acyltransferase esterifies an acyl-group to the sn-1 position of sn-glycerol 3-phosphate to form 1-acyl-sn-glycerol 3-phosphate (lysophosphatidic acid or LPA). Third, the enzyme 1-acyl-sn-glycerol-3-phosphate acyltransferase converts LPA into phosphatidic acid (PA or 1,2-diacyl-sn-glycerol 3-phosphate) by esterifying an acyl-group to the sn-2 position of the glycerol backbone. PA is then transferred to the inner mitochondrial membrane to continue cardiolipin synthesis. Fourth, magnesium-dependent phosphatidate cytidylyltransferase catalyzes the conversion of PA into CDP-diacylglycerol. Fifth, CDP-diacylglycerol--glycerol-3-phosphate 3-phosphatidyltransferase synthesizes phosphatidylglycerophosphate (PGP). Sixth, phosphatidylglycerophosphatase and protein-tyrosine phosphatase dephosphorylates PGP to form phosphatidylglycerol (PG). Last, cardiolipin synthase catalyzes the synthesis of cardiolipin by transferring a phosphatidyl group from a second CDP-diacylglycerol to PG. It requires a divalent metal cation cofactor.

Reactions among these elements
1. Dihydroxyacetone phosphate + NADH => Glycerol 3-phosphate + NAD; enzyme: Glycerol-3-phosphate dehydrogenase [NAD(+)], cytoplasmic (GPD1)
2. CDP-DG(18:0/20:5(5Z,8Z,11Z,14Z,17Z)) + Glycerol 3-phosphate => PGP(18:0/20:5(5Z,8Z,11Z,14Z,17Z)) + Cytidine monophosphate; enzyme: CDP-diacylglycerol--glycerol-3-phosphate 3-phosphatidyltransferase, mitochondrial
3. LysoPA(18:0/0:0) + Eicosapentaenoyl-CoA => Coenzyme A + PA(18:0/20:5(5Z,8Z,11Z,14Z,17Z)); enzyme: 1-Acyl-sn-glycerol-3-phosphate acyltransferase epsilon

Proteins
Glycerol-3-phosphate dehydrogenase [NAD(+)], cytoplasmic (GPD1, P21695); 1-Acyl-sn-glycerol-3-phosphate acyltransferase epsilon (AGPAT5, Q9NUQ2); Phosphatidate cytidylyltransferase 2 (CDS2, O95674); CDP-diacylglycerol--glycerol-3-phosphate 3-phosphatidyltransferase, mitochondrial (PGS1, Q32NB8); Phosphatidylglycerophosphatase and protein-tyrosine phosphatase 1 (PTPMT1, Q8WUK0); Cardiolipin synthase (CRLS1, Q9UJA2); Glycerol-3-phosphate acyltransferase

Genes in the diagram
GPAM

Metabolites
CDP-DG(18:0/20:5(5Z,8Z,11Z,14Z,17Z)); CDP-DG(18:1(9Z)/18:2(9Z,12Z)); Coenzyme A; Cytidine monophosphate; Cytidine triphosphate; Dihydroxyacetone phosphate; Eicosapentaenoyl-CoA; Glycerol 3-phosphate; Heptadecanoyl-CoA; Hydrogen Ion; LysoPA(18:0/0:0); NAD; NADH; PA(18:0/20:5(5Z,8Z,11Z,14Z,17Z)); PG(16:0/16:0); PGP(18:0/20:5(5Z,8Z,11Z,14Z,17Z)); Phosphate; Pyrophosphate; Water

References
PMID 16678169, PMID 21173190, PMID 22409430, PMID 18238778, PMID 24549054, PMID 7772607, PMID 14702039, PMID 17974005